Vitamin B6 metabolism in an organism or community that the file does not name
Subsystem of Model Exported from COBRA Toolbox (yms-xjtu/gsmmv1), a genome-scale metabolic model of an organism or community that the file does not name. It holds 15 reactions and 6 genes.

1. Pyridoxine:NADP+ 4-oxidoreductase, EC 1.1.1.65
   NADP + Pyridoxol <-> NADPH + H+ + Pyridoxal  (cytosol)

2. ATP:pyridoxal 5'-phosphotransferase, EC 2.7.1.35
   ATP + Pyridoxal -> ADP + H+ + Pyridoxal phosphate  (cytosol)
   Genes: TX73_RS14495

3. Pyridoxamine:oxygen oxidoreductase (deaminating), EC 1.4.3.5
   H2O + O2 + PM -> NH3 + H2O2 + Pyridoxal  (cytosol)
   Genes: TX73_RS06145

4. Pyridoxine:oxygen oxidoreductase (deaminating), EC 1.4.3.5
   O2 + Pyridoxol -> H2O2 + Pyridoxal  (cytosol)
   Genes: TX73_RS06145

5. D-erythrose 4-phosphate:NAD+ oxidoreductase, EC 1.2.1.72
   H2O + NAD + D-Erythrose4-phosphate <-> NADH + 2 H+ + 4-Phosphoerythronate  (cytosol)

6. 4-phospho-D-erythronate:NAD+ 2-oxidoreductase, EC 1.1.1.290
   NAD + 4-Phosphoerythronate <-> NADH + H+ + 2-Oxo-3-hydroxy-4-phosphobutanoate  (cytosol)

7. O-Phospho-4-hydroxy-L-threonine:2-oxoglutarate aminotransferase, EC 2.6.1.52
   L-Glutamate + 2-Oxo-3-hydroxy-4-phosphobutanoate <-> 2-Oxoglutarate + 4-(Phosphonooxy)-threonine  (cytosol)
   Genes: TX73_RS22330

8. O-Phospho-4-hydroxy-L-threonine phospho-lyase (adding water), EC 4.2.3.1
   H2O + 4-(Phosphonooxy)-threonine -> Phosphate + 4-Hydroxy-L-threonine  (cytosol)
   Genes: TX73_RS04325

9. NAD-dependent threonine 4-phosphate dehydrogenase, EC 1.1.1.262
   NAD + 4-(Phosphonooxy)-threonine <-> NADH + H+ + 2-Amino-3-oxo-4-phosphonooxybutyrate  (cytosol)
   Genes: TX73_RS15855

10. rxn05116
   H+ + 2-Amino-3-oxo-4-phosphonooxybutyrate -> CO2 + 3-Amino-2-oxopropyl phosphate  (cytosol)

11. pyridoxine 5'-phosphate synthase, EC 2.6.99.2
   1-deoxy-D-xylulose5-phosphate + 3-Amino-2-oxopropyl phosphate -> 2 H2O + Phosphate + H+ + Pyridoxine phosphate  (cytosol)
   Genes: TX73_RS13960

12. Pyridoxine 5-phosphate:oxygen oxidoreductase (deaminating), EC 1.4.3.5
   O2 + Pyridoxine phosphate -> Pyridoxal phosphate + H2O2  (cytosol)
   Genes: TX73_RS06145

13. ATP:pyridoxine 5'-phosphotransferase, EC 2.7.1.35
   ATP + Pyridoxol -> ADP + H+ + Pyridoxine phosphate  (cytosol)
   Genes: TX73_RS14495

14. ATP:pyridoxal 5'-phosphotransferase, EC 2.7.1.35
   ATP + PM -> ADP + H+ + Pyridoxamine phosphate  (cytosol)
   Genes: TX73_RS14495

15. Pyridoxamine-5'-phosphate:oxygen oxidoreductase (deaminating), EC 1.4.3.5
   H2O + O2 + Pyridoxamine phosphate -> NH3 + Pyridoxal phosphate + H2O2  (cytosol)
   Genes: TX73_RS06145

Genes: TX73_RS14495, TX73_RS06145, TX73_RS22330, TX73_RS04325, TX73_RS15855, TX73_RS13960